One subsystem of AGORA2 Salmonella enterica subsp enterica serovar Dublin str UC16, a genome-scale metabolic model of Salmonella enterica subsp enterica serovar Dublin str UC16, version 2.01: 19 reactions and 13 genes.

- L-alanine + H+ + Pimeloyl-CoA <=> 8-Amino-7-oxononanoate + CO2 + CoA in the cytosol. 8-amino-7-oxononanoate synthase (EC 2.3.1.47), no gene assigned. MetaNetX MNXR733.
- 8-Amino-7-oxononanoate + S-Adenosyl-L-methionine <=> S-Adenosyl-4-methylthio-2-oxobutanoate + 7,8-Diaminononanoate in the cytosol. adenosylmethionine-8-amino-7-oxononanoate transaminase (EC 2.6.1.62), encoded by 1192688.3.2520.peg. MetaNetX MNXR700.
- ATP + CO2 + 7,8-Diaminononanoate => ADP + Dethiobiotin + 3 H+ + phosphate in the cytosol. dethiobiotin synthase (EC 6.3.3.3), encoded by 1192688.3.2524.peg or 1192688.3.4243.peg. MetaNetX MNXR1455.
- S-Adenosyl-L-methionine + Dethiobiotin + Sulfur => Biotin + 5-Deoxyadenosine + H+ + L-methionine in the cytosol. Biotin synthase (EC 2.8.1.6), encoded by 1192688.3.2521.peg. MetaNetX MNXR81823.
- Biotin amide + H2O <=> Biotin + Ammonium in the cytosol. Biotin-amide amidohydrolase, encoded by A670_RS24840 or WP_000800208.1.
- d-biotin d-sulfoxide + H+ + NADH => Biotin + H2O + NAD+ in the cytosol. Biotin sulfoxide reductase (EC 1.-.-.-), encoded by A670_RS17815 or WP_000148454.1. MetaNetX MNXR26767.
- d-biotin d-sulfoxide + H+ + NADPH => Biotin + H2O + NADP+ in the cytosol. Biotin sulfoxide reductase (EC 1.-.-.-), encoded by WP_000148454.1 or A670_RS17815. MetaNetX MNXR26768.
- Holocarboxylase (biotin covalent bound to Lys residue of apoC) + ATP + Bicarbonate => ADP + Carboxybiotin-carboxyl-carrier protein + H+ + phosphate in the cytosol. biotin-carboxyl-carrier-protein:carbon-dioxide ligase (ADP-forming), encoded by (A670_RS10010 and A670_RS29175 and unknown gene and A670_RS29170) or WP_000815603.1.
- Biocytin + H2O => Biotin + L-lysine in the cytosol. Biotinidase (Biotin) (EC 3.5.1.12), encoded by WP_000800208.1 or A670_RS24840. MetaNetX MNXR96331.
- S-Adenosyl-L-methionine + Malonyl-CoA => S-Adenosyl-L-homocysteine + Malonyl-CoA methyl ester in the cytosol. Malonyl-CoA methyltransferase BioC (EC 2.1.1.197), no gene assigned.
- H+ + Malonyl-[acyl-carrier protein] + Malonyl-CoA methyl ester => 3-ketoglutaryl-ACP methyl ester + CO2 + CoA in the cytosol. Malonyl-CoA condensation catalyzed by FabH, no gene assigned.
- 3-ketoglutaryl-ACP methyl ester + H+ + NADPH => 3-hydroxyglutaryl-ACP methyl ester + NADP+ in the cytosol. 3-ketoacyl-ACP-reductase (FabG), no gene assigned.
- 3-hydroxyglutaryl-ACP methyl ester => Enoylglutaryl-ACP methyl ester + H2O in the cytosol. 3-hydroxyacyl-ACP-dehydratase (FabZ), no gene assigned.
- Enoylglutaryl-ACP methyl ester + H+ + NADPH => Glutaryl-ACP methyl ester + NADP+ in the cytosol. Enoyl-ACP-reductase (FabI), no gene assigned.
- Glutaryl-ACP methyl ester + H+ + Malonyl-[acyl-carrier protein] => 3-ketopimeloyl-ACP methyl ester + acyl carrier protein + CO2 in the cytosol. Glutaryl-ACP condensation catalyzed by FabB or FabF, no gene assigned.
- 3-ketopimeloyl-ACP methyl ester + H+ + NADPH => 3-hydroxypimeloyl-ACP methyl ester + NADP+ in the cytosol. 3-ketoacyl-ACP-reductase (FabG), no gene assigned.
- 3-hydroxypimeloyl-ACP methyl ester => Enoylpimeloyl-ACP methyl ester + H2O in the cytosol. 3-hydroxyacyl-ACP-dehydratase (FabZ), no gene assigned.
- Enoylpimeloyl-ACP methyl ester + H+ + NADPH => NADP+ + Pimeloyl-ACP methyl ester in the cytosol. Enoyl-ACP-reductase (FabI), no gene assigned.
- H2O + Pimeloyl-ACP methyl ester => H+ + methanol + Pimeloyl-ACP in the cytosol. Cleavage of ester from pimeloyl-ACP methyl ester (BioH) (EC 3.1.1.85), encoded by 1192688.3.1776_4.peg.

Genes: 1192688.3.2520.peg, A670_RS24840, WP_000800208.1, A670_RS17815, WP_000148454.1, A670_RS10010, A670_RS29175, A670_RS29170, WP_000815603.1, 1192688.3.2521.peg, 1192688.3.2524.peg, 1192688.3.4243.peg, 1192688.3.1776_4.peg

Subsystem: Biotin metabolism